blankName (QuantitativeBiology/ai-hackathon-humangem): Bile acid biosynthesis (part 2 of 2)
Organism: Homo sapiens
256 reactions and 94 genes.

125. MAR01756, EC 6.2.1.7
   3,7,24THCA + ATP + CoA => 3,7,24THCA-CoA + AMP + PPi  (cytosol)
   Genes: SLC27A5 or SLC27A2
   Evidence: PMID 10479480, 10749848, 11980911

126. MAR01760, EC 5.1.99.4
   25(R)TetraHCA-CoA => (24R,25R)3alpha,7alpha,12alpha,24-tetrahydroxy-5beta-cholestanoyl-CoA  (peroxisome)
   Genes: AMACR
   Evidence: PMID 7649182, 11060344, 10655068

127. MAR01761, EC 5.1.99.4
   3,7,24THCA-CoA => (24R,25R)3alpha,7alpha,24-trihydroxy-5beta-cholestanoyl-CoA  (peroxisome)
   Genes: AMACR
   Evidence: PMID 7649182, 11060344, 10655068

128. cholesterol,NADPH:oxygen oxidoreductase (5alpha,6alpha-epoxidizing) (MAR01762), EC 1.14.13.15
   cholesterol + H+ + NADPH + O2 => 27-hydroxycholesterol + H2O + NADP+  (mitochondria)
   Genes: CYP27A1
   Evidence: PMID 1708392

129. cholest-5-ene-3beta,26-diol,[NADPH---hemoprotein reductase]:oxygen oxidoreductase (7alpha-hydroxylating) (MAR01765), EC 1.14.13.100
   27-hydroxycholesterol + H+ + NADPH + O2 => cholest-5-ene-3beta,7alpha,27-triol + H2O + NADP+  (cytosol)
   Genes: CYP7B1
   Evidence: PMID 10588945

130. MAR01766, EC 1.1.1.181
   cholest-5-ene-3beta,7alpha,27-triol + NAD+ => 4-cholesten-7alpha,27-diol-3-one + H+ + NADH  (cytosol)
   Genes: HSD3B7
   Evidence: PMID 12679481, 11067870

131. MAR01767, EC 1.14.13.95
   4-cholesten-7alpha,27-diol-3-one + H+ + NADPH + O2 => 4-cholesten-7alpha,12alpha,27-triol-3-one + H2O + NADP+  (cytosol)
   Genes: CYP8B1
   Evidence: PMID 10051404

132. MAR01768, EC 1.3.1.3
   4-cholesten-7alpha,12alpha,27-triol-3-one + H+ + NADPH => 5beta-cholestan-7alpha,12alpha,27-triol-3-one + NADP+  (cytosol)
   Genes: AKR1D1
   Evidence: PMID 7508385

133. MAR01770, EC 1.1.1.50
   5beta-cholestan-7alpha,12alpha,27-triol-3-one + H+ + NADPH => 5beta-cholestane-3alpha,7alpha,12alpha,26-tetrol + NADP+  (cytosol)
   Genes: AKR1C4
   Evidence: PMID 11158055

134. MAR01769, EC 1.3.1.3
   4-cholesten-7alpha,27-diol-3-one + H+ + NADPH => 5beta-cholestan-7alpha,27-diol-3-one + NADP+  (cytosol)
   Genes: AKR1D1
   Evidence: PMID 7508385

135. MAR01771, EC 1.1.1.50
   5beta-cholestan-7alpha,27-diol-3-one + H+ + NADPH => 5beta-cholestane-3alpha,7alpha,26-triol + NADP+  (cytosol)
   Genes: AKR1C4
   Evidence: PMID 11158055

136. MAR01684, EC 1.1.1.1
   3alpha,7alpha-dihydroxy-5beta-cholestan-26-al + H+ + NADH <=> 5beta-cholestane-3alpha,7alpha,26-triol + NAD+  (cytosol)
   Genes: ADHFE1 or ADH6 or ADH1A or ADH7 or ADH1B or ADH5 or ADH4 or ADH1C
   Evidence: PMID 5487878, 6338006, 6379302

137. MAR03216, EC 2.1.1.13
   cholest-5-ene-3beta,7alpha,27-triol + H+ + 2 NADPH + 2 O2 => 3 H2O + 2 NADP+ + 3beta,7alpha-dihydroxy-5-cholestenoate  (cytosol)
   Evidence: PMID 9660774

138. MAR02938
   NADP+ + 3beta,7alpha-dihydroxy-5-cholestenoate <=> H+ + NADPH + 7alpha-hydroxy-3-oxo-4-cholestenoic acid  (cytosol)
   Evidence: PMID 9660774

139. MAR01776, EC 1.14.99.38
   cholesterol + H+ + NADPH + O2 => 25-hydroxycholesterol + H2O + NADP+  (endoplasmic reticulum)
   Genes: CH25H
   Evidence: PMID 9852097

140. cholest-5-ene-3beta,25-diol,[NADPH---hemoprotein reductase]:oxygen oxidoreductase (7alpha-hydroxylating) (MAR01777), EC 1.14.13.100
   25-hydroxycholesterol + H+ + NADPH + O2 => cholest-5-ene-3beta,7alpha,25-triol + H2O + NADP+  (endoplasmic reticulum)
   Genes: CYP7B1
   Evidence: PMID 10588945

141. cholest-5-ene-3beta,7alpha,25-triol:NAD+ 3-oxidoreductase (MAR01778)
   7alpha,25-dihydroxy-4-cholesten-3-one + H+ + NADH <=> cholest-5-ene-3beta,7alpha,25-triol + NAD+  (endoplasmic reticulum)
   Genes: HSD3B7

142. MAR01781, EC 1.14.99.38
   cholesterol + H+ + NADPH + O2 => 20-hydroxycholesterol + H2O + NADP+  (endoplasmic reticulum)
   Genes: CH25H
   Evidence: PMID 9852097

143. MAR01783, EC 1.1.1.145, 5.3.3.1
   20-hydroxycholesterol + NAD+ => 7alpha-hydroxycholest-4-en-3-one + H+ + NADH  (endoplasmic reticulum)
   Genes: HSD3B1 or HSD3B2
   Evidence: PMID 11067870, 11454857, 10599696, 1401999

144. cholesterol 26-hydroxylase (MAR01784), EC 1.14.99.38
   cholesterol + H+ + NADPH + O2 => 26-hydroxycholesterol + H2O + NADP+  (mitochondria)
   Genes: CH25H
   Evidence: PMID 9852097

145. MAR01790, EC 1.14.13.15
   26-hydroxycholesterol + NADP+ <=> 3beta-hydroxy-5-cholestenal + H+ + NADPH  (mitochondria)
   Genes: CYP27A1
   Evidence: PMID 9660774

146. MAR01792, EC 1.14.13.15
   3beta-hydroxy-5-cholestenal + H2O + NADP+ <=> 3beta-hydroxy-5-cholestene-27-oate + 2 H+ + NADPH  (mitochondria)
   Genes: CYP27A1
   Evidence: PMID 9660774

147. MAR01794, EC 1.14.13.15
   3beta-hydroxy-5-cholestene-27-oate + H+ + NADPH + O2 => 3beta,7alpha-dihydroxy-5-cholestenoate + H2O + NADP+  (mitochondria)
   Genes: CYP27A1
   Evidence: PMID 9660774

148. MAR01796, EC 1.14.13.15
   3beta,7alpha-dihydroxy-5-cholestenoate + NADP+ => 7alpha-hydroxy-3-oxo-4-cholestenoic acid + H+ + NADPH  (mitochondria)
   Genes: CYP27A1
   Evidence: PMID 9660774

149. cholest-5-ene-3beta,26-diol,[NADPH---hemoprotein reductase]:oxygen oxidoreductase (7alpha-hydroxylating) (MAR01798), EC 1.14.13.-
   26-hydroxycholesterol + H+ + NADPH + O2 => cholest-5-ene-3beta,7alpha,27-triol + H2O + NADP+  (mitochondria)
   Genes: CYP2E1 or CYP27A1
   Evidence: PMID 11181760, 11067870, 11454857

150. cholest-5-ene-3beta,26-diol,[NADPH---hemoprotein reductase]:oxygen oxidoreductase (7alpha-hydroxylating) (MAR01800), EC 1.14.13.15
   cholest-5-ene-3beta,7alpha,27-triol + H+ + 2 NADPH + 2 O2 => 3beta,7alpha-dihydroxy-5-cholestenoate + 3 H2O + 2 NADP+  (mitochondria)
   Genes: CYP27A1
   Evidence: PMID 9660774

151. MAR03259, EC 3.5.1.14
   26-hydroxycholesterol + NAD+ <=> H+ + NADH + 7alpha-hydroxycholest-4-en-3-one  (mitochondria)

152. Steroid Delta-Isomerase (MAR02881), EC 5.3.3.1
   NAD+ + 20-hydroxycholesterol <=> H+ + NADH + 7alpha-hydroxycholest-4-en-3-one  (mitochondria)
   Genes: HSD3B1 or HSD3B2
   Evidence: PMID 10599696, 11067870, 11454857, 1401999

153. 3Alpha-Hydroxysteroid 3-Dehydrogenase (Si-Specific) (MAR02895), EC 1.1.1.50
   5beta-cholestane-3alpha,7alpha-diol + 2 NADP+ <=> 2 H+ + 2 NADPH + 7alpha-hydroxycholest-4-en-3-one  (mitochondria)
   Evidence: PMID 11454857

154. cholesterol 26-hydroxylase (MAR01785), EC 1.14.99.38
   cholesterol + H+ + NADPH + O2 => 26-hydroxycholesterol + H2O + NADP+  (endoplasmic reticulum)
   Genes: CH25H
   Evidence: PMID 9852097

155. MAR01787
   26-hydroxycholesterol + NAD+ => 7alpha-hydroxycholest-4-en-3-one + H+ + NADH  (endoplasmic reticulum)

156. Oxysterol 7Alpha-Hydroxylase (MAR01574)
   26-hydroxycholesterol + H+ + NADPH + O2 => H2O + NADP+ + cholest-5-ene-3beta,7alpha,27-triol  (endoplasmic reticulum)
   Genes: CYP7B1

157. cholesterol 26-hydroxylase (MAR01786), EC 1.14.99.38
   cholesterol + H+ + NADPH + O2 => 26-hydroxycholesterol + H2O + NADP+  (cytosol)
   Genes: CH25H
   Evidence: PMID 9852097

158. cholest-5-ene-3beta,26-diol,[NADPH---hemoprotein reductase]:oxygen oxidoreductase (7alpha-hydroxylating) (MAR01797), EC 1.14.13.-
   26-hydroxycholesterol + H+ + NADPH + O2 => cholest-5-ene-3beta,7alpha,27-triol + H2O + NADP+  (cytosol)
   Genes: CYP2E1 or CYP27A1
   Evidence: PMID 11181760, 11067870, 11454857

159. MAR02936, EC 5.3.3.1
   26-hydroxycholesterol + NADP+ <=> H+ + NADPH + 3beta-hydroxy-5-cholestenal  (cytosol)
   Evidence: PMID 9660774

160. MAR02939, EC 1.14.13.67
   H2O + NADP+ + 3beta-hydroxy-5-cholestenal <=> 2 H+ + NADPH + 3beta-hydroxy-5-cholestene-27-oate  (cytosol)
   Evidence: PMID 9660774

161. MAR02937
   H+ + NADPH + O2 + 3beta-hydroxy-5-cholestene-27-oate => H2O + NADP+ + 3beta,7alpha-dihydroxy-5-cholestenoate  (cytosol)
   Evidence: PMID 9660774

162. MAR01810, EC 1.14.13.67
   5beta-cholestan-3alpha,7alpha,12alpha-triol + H+ + NADPH + O2 => 5beta-cholestane-3alpha,7alpha,12alpha,25-tetrol + H2O + NADP+  (endoplasmic reticulum)
   Genes: CYP3A4
   Evidence: PMID 11454857, 9931427, 10706592

163. MAR01811, EC 1.14.13.15
   5beta-cholestane-3alpha,7alpha,12alpha,25-tetrol + H+ + NADPH + O2 => 5beta-cholestane-3alpha,7alpha,12alpha,24s,25-pentol + H2O + NADP+  (endoplasmic reticulum)
   Genes: CYP27A1
   Evidence: PMID 11454857

164. MAR01813, EC 1.1.1.-
   3alpha,7alpha,12alpha,25-tetrahydroxy-5beta-cholestane-24-one + H+ + NADPH <=> 5beta-cholestane-3alpha,7alpha,12alpha,24s,25-pentol + NADP+  (endoplasmic reticulum)
   Genes: HSD17B14 or HSD3B7 or DHRS2 or HTATIP2 or RDH10 or MDH1B or RDH12 or CBR4 or CTBP1 or RDH13 or BDH2 or HSD11B1L or SDR9C7 or SDR16C5 or HSD11B2 or SDR42E2 or SDR42E1 or WWOX or AKR1C1 or ADH5 or AKR1B10 or HSD17B11 or AKR1C4 or HSD17B8 or AKR1B15 or RDH14
   Evidence: PMID 9931427, 10706592

165. MAR01815, EC 1.14.13.67
   5beta-cholestane-3alpha,7alpha,12alpha,25-tetrol + H+ + NADPH + O2 => 5beta-cholestane-3alpha,7alpha,12alpha,23,25-pentol + H2O + NADP+  (endoplasmic reticulum)
   Genes: CYP3A4
   Evidence: PMID 10706592, 11454857, 9931427

166. MAR01817, EC 1.14.13.67
   5beta-cholestane-3alpha,7alpha,12alpha,25-tetrol + H+ + NADPH + O2 => 5beta-cholestane-3alpha,7alpha,12alpha,24r,25-pentol + H2O + NADP+  (endoplasmic reticulum)
   Genes: CYP3A4
   Evidence: PMID 11454857, 9931427, 10706592

167. MAR01819, EC 1.14.13.67
   5beta-cholestane-3alpha,7alpha,12alpha,25-tetrol + H+ + NADPH + O2 => 5beta-cholestane-3alpha,7alpha,12alpha,25,27-pentol + H2O + NADP+  (endoplasmic reticulum)
   Genes: CYP3A4
   Evidence: PMID 11454857, 9931427, 10706592

168. MAR01831, EC 1.14.13.17
   cholate + H2O + NADP+ => 3alpha,12alpha-dihydroxy-5beta-cholanate + H+ + NADPH + O2  (endoplasmic reticulum)
   Genes: CYP7A1
   Evidence: PMID 12393855, 11344576

169. MAR01833, EC 6.2.1.7
   3alpha,12alpha-dihydroxy-5beta-cholanate + ATP + CoA => AMP + deoxycholoyl-CoA + PPi  (endoplasmic reticulum)
   Genes: SLC27A5 or SLC27A2
   Evidence: PMID 6639941

170. UDP-Glucuronosyltransferase (UGT) ER (deoxycholic acid) (MAR12188), EC 2.4.1.17
   3alpha,12alpha-dihydroxy-5beta-cholanate + UDP-glucuronate => UDP + Deoxycholic acid-24glucuronide, CDA-24G  (endoplasmic reticulum)
   Genes: UGT2B7 or UGT2A1
   Evidence: PMID 23756265, 21995321

171. UDP-Glucuronosyltransferase (UGT) ER (deoxycholic acid) (MAR12192), EC 2.4.1.17
   3alpha,12alpha-dihydroxy-5beta-cholanate + UDP-glucuronate => UDP + Deoxycholic acid-3glucuronide, CDA-3G  (endoplasmic reticulum)
   Genes: UGT2B7 or UGT2A1
   Evidence: PMID 23756265, 21995321

172. MAR01837, EC 2.3.1.65
   CoA + H+ + taurodeoxycholate <=> deoxycholoyl-CoA + taurine  (peroxisome)
   Genes: BAAT
   Evidence: PMID 11980911, 11980911, 10884298

173. MAR01842, EC 6.2.1.-, 2.3.1.65
   ATP + lithocholate + taurine => AMP + H+ + PPi + taurolithocholate  (peroxisome)
   Genes: BAAT
   Evidence: PMID 11980911, 11980911

174. lithocholate,[reduced NADPH---hemoprotein reductase]:oxygen oxidoreductase (6alpha-hydroxylating) (MAR01838), EC 1.14.13.97
   2 H+ + lithocholate + NADPH + O2 => H2O + hyodeoxycholate + NADP+  (cytosol)
   Genes: CYP3A4

175. UDP-Glucuronosyltransferase (UGT) cytosolic (hyodeoxycholic acid) (MAR12254), EC 2.4.1.17
   hyodeoxycholate + UDP-glucuronate => H+ + UDP + Hyodeoxycholic acid-24glucuronide, HDCA-24G  (cytosol)
   Genes: UGT2A3 or UGT2A1 or UGT1A3
   Evidence: PMID 10529008, 8244999, 21995321, 23756265

176. UDP-Glucuronosyltransferase (UGT) cytosolic (hyodeoxycholic acid) (MAR12258), EC 2.4.1.17
   hyodeoxycholate + UDP-glucuronate => H+ + UDP + Hyodeoxycholic acid-6glucuronide, HDCA-6G  (cytosol)
   Genes: UGT2A3 or UGT2B4 or UGT2B7 or UGT2A1
   Evidence: PMID 10529008, 8244999, 23756265

177. MAR10121, EC 6.2.1.7
   ATP + CoA + hyodeoxycholate => AMP + H+ + PPi + hyodeoxycholoyl-CoA  (cytosol)

178. MAR10122
   H2O + hyodeoxycholoyl-CoA => CoA + hyodeoxycholate  (cytosol)

179. MAR10124
   glycine + hyodeoxycholoyl-CoA => CoA + H+ + glycohyodeoxycholic acid  (cytosol)

180. MAR01839, EC 1.14.13.95
   H+ + lithocholate + NADPH + O2 => 3alpha,12alpha-dihydroxy-5beta-cholanate + H2O + NADP+  (cytosol)
   Genes: CYP8B1
   Evidence: PMID 11980911

181. MAR01840, EC 1.14.13.95
   H+ + lithocholate + NADPH + O2 => 3alpha,12alpha-dihydroxy-5beta-cholanate + H2O + NADP+  (endoplasmic reticulum)
   Genes: CYP8B1
   Evidence: PMID 11980911

182. MAR01844, EC 6.2.1.-, 2.3.1.65
   ATP + glycine + lithocholate => AMP + glycolithocholate + H+ + PPi  (cytosol)
   Genes: BAAT
   Evidence: PMID 11980911, 11980911

183. MAR01846, EC 2.8.2.14
   glycolithocholate + PAPS => H+ + PAP + sulfoglycolithocholate  (cytosol)
   Genes: SULT2A1

184. MAR01845, EC 6.2.1.-, 2.3.1.65
   ATP + glycine + lithocholate => AMP + glycolithocholate + H+ + PPi  (peroxisome)
   Genes: BAAT
   Evidence: PMID 11980911, 11980911

185. L-Cysteine:oxygen oxidoreductase (MAR03908), EC 1.13.11.20
   cysteine + O2 => 3-sulfinoalanine + 2 H+  (cytosol)
   Genes: CDO1
   Evidence: PMID 7524679

186. 3-sulfino-L-alanine carboxy-lyase (MAR03910), EC 4.1.1.15, 4.1.1.29
   3-sulfinoalanine + 2 H+ => CO2 + hypotaurine  (cytosol)
   Genes: GAD1 or GAD2 or CSAD
   Evidence: PMID 1516767, 6128735, 6956856

187. MAR08063
   2 3-sulfinoalanine + 2 H+ + O2 => 2 L-cysteate  (cytosol)

188. 3-sulfo-L-alanine carboxy-lyase (taurine-forming) (MAR08065), EC 4.1.1.15, 4.1.1.29
   H+ + L-cysteate => CO2 + taurine  (cytosol)
   Genes: GAD1 or GAD2 or CSAD

189. Cysteamine:oxygen oxidoreductase (MAR04679), EC 1.13.11.19
   cysteamine + O2 => H+ + hypotaurine  (cytosol)
   Genes: ADO
   Evidence: PMID 17153586, 17581819, 3657558

190. MAR08064
   2 3-sulfinoalanine + 2 H+ + O2 => 2 L-cysteate  (mitochondria)

191. Cytochrome P450, Family 46, Subfamily A, Polypeptide 1 (MAR01571)
   cholesterol + H+ + NADPH + O2 => H2O + NADP+ + 24-hydroxycholesterol  (endoplasmic reticulum)
   Genes: CYP46A1

192. Oxysterol 7-Alpha-Hydroxylase (MAR01569), EC 1.14.13.15
   H+ + NADPH + O2 + 24-hydroxycholesterol => H2O + NADP+ + cholest-5-ene-3beta,7alpha,24(S)-triol  (endoplasmic reticulum)
   Genes: CYP39A1

193. Steroid Delta-Isomerase (MAR02860), EC 5.3.3.1
   NAD+ + 7alpha-hydroxycholesterol <=> 7alpha-hydroxycholest-4-en-3-one + H+ + NADH  (cytosol)
   Evidence: PMID 10599696, 11067870, 11454857, 1401999

194. 7alpha-Hydroxy-5beta-cholestan-3-one:NADP+ delta4-oxidoreductase (MAR01673), EC 1.3.1.3, 1.3.99.6
   7alpha-hydroxycholest-4-en-3-one + H+ + NADPH => 7alpha-hydroxy-5beta-cholestan-3-one + NADP+  (cytosol)
   Genes: AKR1D1
   Evidence: PMID 7508385

195. 3alpha,7alpha-Dihydroxy-5beta-cholestane:NADP+ oxidoreductase (B-specific) (MAR01676), EC 1.1.1.213, 1.1.1.50
   7alpha-hydroxy-5beta-cholestan-3-one + H+ + NADPH => 5beta-cholestane-3alpha,7alpha-diol + NADP+  (cytosol)
   Genes: AKR1C2 or AKR1C1 or AKR1C3 or AKR1C4
   Evidence: PMID 1554355, 1591235, 3459552

196. MAR01681, EC 1.14.13.15
   5beta-cholestane-3alpha,7alpha-diol + H+ + NADPH + O2 => 5beta-cholestane-3alpha,7alpha,26-triol + H2O + NADP+  (cytosol)
   Genes: CYP27A1
   Evidence: PMID 1708392, 2019602, 9660774

197. MAR02935, EC 1.1.1.1
   5beta-cholestane-3alpha,7alpha-diol + H+ + NADPH + O2 => H2O + NADP+ + 5beta-cholestane-3alpha,7alpha,27-triol  (cytosol)
   Evidence: PMID 11454857

198. MAR02883, EC 1.5.3.11
   NAD+ + 5beta-cholestane-3alpha,7alpha,27-triol <=> 3alpha,7alpha-dihydroxy-5beta-cholestan-26-al + H+ + NADH  (cytosol)
   Evidence: PMID 9660774

199. 3alpha,7alpha-Dihydroxy-5beta-cholestan-26-al:NAD+ oxidoreductase (MAR01692), EC 1.2.1.3
   3alpha,7alpha-dihydroxy-5beta-cholestan-26-al + H2O + NAD+ <=> 3alpha,7alpha-dihydroxy-5beta-cholestanate + 2 H+ + NADH  (cytosol)
   Genes: ALDH3A2 or ALDH2 or ALDH1B1 or ALDH9A1 or ALDH7A1
   Evidence: PMID 11182138, 8155713, 9538213

200. 3alpha,7alpha-dihydroxy-5beta-cholestanate:CoA ligase (AMP-forming) (MAR01697), EC 6.2.1.28, 6.2.1.7
   3alpha,7alpha-dihydroxy-5beta-cholestanate + ATP + CoA => 25(R)DHCA-CoA + AMP + PPi  (cytosol)
   Genes: SLC27A5 or SLC27A2
   Evidence: PMID 10479480, 10749848, 11980911

201. Propionyl Coenzyme A C2-Trimethyltridecanoyltransferase (MAR02941), EC 2.3.1.154
   25(R)DHCA-CoA + CoA + O2 => chenodeoxycholoyl-CoA + H2O + propanoyl-CoA  (cytosol)
   Evidence: PMID 10706581

202. chenodeoxycholoyl-CoA hydrolase (MAR01718), EC 3.1.2.2
   chenodeoxycholoyl-CoA + H2O => chenodiol + CoA + H+  (cytosol)
   Genes: ACOT7 or ACOT2 or BAAT or ACOT4 or ACOT1 or ACOT6
   Evidence: PMID 11673457, 11454857, 10944470, 10817395

203. chenodeoxycholate:CoA ligase (AMP-forming) (MAR01726), EC 6.2.1.7
   ATP + chenodiol + CoA => AMP + chenodeoxycholoyl-CoA + PPi  (cytosol)
   Genes: SLC27A5 or SLC27A2
   Evidence: PMID 10749848, 10884298, 15026425, 438652, 6173037

204. 3alpha,7alpha-dihydroxy-5beta-cholanoyl-CoA:glycine N-choloyltransferase (MAR01722), EC 2.3.1.65
   chenodeoxycholoyl-CoA + glycine => CoA + glycochenodeoxycholate  (cytosol)
   Genes: BAAT
   Evidence: PMID 12810727, 6884990

205. Glycochenodeoxycholic acid sulfotransferase (MAR12239), EC 2.8.2.14
   glycochenodeoxycholate + PAPS => H+ + PAP + Glycochenodeoxycholic acid 3-sulfate  (cytosol)
   Genes: SULT2A1
   Evidence: PMID 16949895, 19131563, 25210150

206. MAR01729, EC 2.8.2.14
   chenodiol + PAPS => H+ + PAP + sulfochenodeoxycholate  (cytosol)
   Genes: SULT2A1
   Evidence: PMID 19131563, 16949895

207. MAR01730, EC 3.1.6.2
   H2O + sulfochenodeoxycholate => chenodiol + H+ + sulfate  (cytosol)
   Genes: STS
   Evidence: PMID 1606923, 10049998

208. Formation of 7-Ketolithocholate (MAR10448)
   chenodiol + H+ + NADPH + O2 => 2 H2O + NADP+ + 7-Ketolithocholate  (cytosol)
   Evidence: PMID 11344576, 6631218

209. Formation of Ursodeoxycholate (MAR10449)
   H+ + NADPH + 7-Ketolithocholate => NADP+ + ursodeoxycholate  (cytosol)
   Evidence: PMID 11344576, 6631218

210. Formation of Ursodeoxycholyl Coa (MAR10450)
   ATP + CoA + ursodeoxycholate => AMP + PPi + Ursodeoxycholyl Coenzyme A  (cytosol)
   Evidence: PMID 11344576, 6631218

211. Formation of Glycoursodeoxycholate (MAR10446)
   glycine + Ursodeoxycholyl Coenzyme A => CoA + glycoursodeoxycholate  (cytosol)
   Genes: BAAT
   Evidence: PMID 11344576, 6631218

212. Transport of Bile Acid, Glycoursodeoxycholate, Active Transport (MAR10452)
   ATP [cytosol] + glycoursodeoxycholate [cytosol] + H2O [cytosol] => ADP [cytosol] + glycoursodeoxycholate [extracellular] + H+ [cytosol] + Pi [cytosol]
   Genes: ABCB11 or ABCC3 or ABCC11
   Evidence: PMID 19498215

213. Glycoursodeoxycholic acid sulfotransferase (MAR12245), EC 2.8.2.14
   glycoursodeoxycholate + PAPS => H+ + PAP + Glycoursodeoxycholic acid 3-sulfate  (cytosol)
   Genes: SULT2A1
   Evidence: PMID 16949895, 19131563, 25210150

214. Ursodeoxycholic acid sulfotransferase (MAR12305), EC 2.8.2.14
   PAPS + ursodeoxycholate => H+ + PAP + Ursodeoxycholic acid 3-sulfate  (cytosol)
   Genes: SULT2A1
   Evidence: PMID 16949895, 19131563, 25210150

215. MAR10128
   ATP + CoA + ursodeoxycholate => AMP + PPi + ursodeoxycholoyl-CoA  (cytosol)

216. MAR10129
   H2O + ursodeoxycholoyl-CoA => CoA + H+ + ursodeoxycholate  (cytosol)

217. MAR10131
   glycine + ursodeoxycholoyl-CoA => CoA + glycoursodeoxycholate  (cytosol)

218. 3-dehydro-chenodehydroxycholic acid formation (MAR12146), EC 1.14.13.97
   chenodiol + H+ + NADPH + O2 => 2 H2O + NADP+ + 3-Dehydrochenodeoxychollyc acid; 7oxo-3alpha-hydroxy-5beta-cholan-24-oic acid  (cytosol)
   Genes: CYP3A4
   Evidence: PMID 15708356, 17263554

219. UDP-Glucuronosyltransferase (UGT) cytosolic (chenodeoxycholic acid) (MAR12174), EC 2.4.1.17
   chenodiol + UDP-glucuronate => UDP + Chenodeoxycholic acid-24glucuronide, CDCA-24G  (cytosol)
   Genes: UGT2A3 or UGT2A1 or UGT1A3
   Evidence: PMID 17058234, 23756265, 25210150

220. UDP-Glucuronosyltransferase (UGT) cytosolic (chenodeoxycholic acid) (MAR12178), EC 2.4.1.17
   chenodiol + UDP-glucuronate => UDP + Chenodeoxycholic acid-3glucuronide, CDCA-3G  (cytosol)
   Genes: UGT2A3 or UGT2B7 or UGT2A1
   Evidence: PMID 17058234, 23756265, 25210150, 16749861, 10529008

221. Chenodeoxycholic acid 6alpha-hydroxylase (MAR12183), EC 1.14.13.97
   chenodiol + H+ + NADPH + O2 => H2O + NADP+ + Hyocholic acid; gamma-Muricholate  (cytosol)
   Genes: CYP3A4
   Evidence: PMID 10216279, 17263554

222. UDP-Glucuronosyltransferase (UGT) cytosolic (hyocholic acid) (MAR12246), EC 2.4.1.17
   UDP-glucuronate + Hyocholic acid; gamma-Muricholate => UDP + Hyocholic acid-24glucuronide, HCA-24G  (cytosol)
   Genes: UGT2A3 or UGT2B7 or UGT2A1
   Evidence: PMID 10529008, 8244999, 21995321, 23756265

223. UDP-Glucuronosyltransferase (UGT) cytosolic (hyocholic acid) (MAR12250), EC 2.4.1.17
   UDP-glucuronate + Hyocholic acid; gamma-Muricholate => UDP + Hyocholic acid-6glucuronide, HCA-6G  (cytosol)
   Genes: UGT2B4 or UGT2B7
   Evidence: PMID 10529008, 8244999, 23756265

224. MAR02889, EC 5.3.3.8
   3alpha,7alpha-dihydroxy-5beta-cholestan-26-al + H2O + NADP+ <=> 3alpha,7alpha-dihydroxy-5beta-cholestanate + 2 H+ + NADPH  (cytosol)
   Evidence: PMID 9660774

225. 3alpha,7alpha-Dihydroxy-5beta-cholestane:NAD+ oxidoreductase (B-specific) (MAR01678), EC 1.1.1.50
   7alpha-hydroxy-5beta-cholestan-3-one + H+ + NADH => 5beta-cholestane-3alpha,7alpha-diol + NAD+  (cytosol)
   Genes: AKR1C4
   Evidence: PMID 1554355, 1591235, 3459552

226. Propionyl Coenzyme A C2-Trimethyltridecanoyltransferase (MAR02950), EC 2.3.1.154
   CoA + O2 + 25(R)DHCA-CoA <=> H2O + propanoyl-CoA + chenodeoxycholoyl-CoA  (mitochondria)
   Genes: SCP2
   Evidence: PMID 10706581

227. Palmitoyl Coenzyme A Hydrolase (MAR02940), EC 3.1.2.2
   H2O + chenodeoxycholoyl-CoA <=> CoA + H+ + chenodiol  (mitochondria)
   Genes: ACOT7 or ACOT2
   Evidence: PMID 10817395, 10944470, 11454857, 11673457

228. MAR03799, EC 3.1.2.2
   H2O + propanoyl-CoA => CoA + H+ + propanoate  (mitochondria)
   Genes: ACOT7 or ACOT2 or BAAT or ACOT4 or ACOT1 or ACOT6 or ACOT9
   Evidence: PMID 11013297, 11013297

229. MAR03217, EC 1.11.1.7
   NADP+ + 5beta-cholestane-3alpha,7alpha,12alpha,24s,25-pentol <=> H+ + NADPH + 3alpha,7alpha,12alpha,25-tetrahydroxy-5beta-cholestane-24-one  (cytosol)
   Evidence: PMID 10706592, 9931427

230. Aldehyde Dehydrogenase (NAD+) (MAR03821), EC 1.2.1.3
   3alpha,7alpha,12alpha-trihydroxy-5beta-cholestanate + 2 H+ + NADH <=> H2O + NAD+ + 3alpha,7alpha,12alpha-trihydroxy-5beta-cholestan-27-al  (endoplasmic reticulum)
   Genes: ALDH3A2 or ALDH3A1
   Evidence: PMID 1591235

231. 3-dehydro-lithocholic acid formation (MAR12158), EC 1.14.13.97
   H+ + lithocholate + NADPH + O2 => 2 H2O + NADP+ + 3-dehydro-Lithocholate  (cytosol)
   Genes: CYP3A4
   Evidence: PMID 15708356, 17263554

232. UDP-Glucuronosyltransferase (UGT) (cholic acid) (MAR12168), EC 2.4.1.17
   cholate + UDP-glucuronate => UDP + Cholic acid-24glucuronide, CA-24G  (endoplasmic reticulum)
   Genes: UGT2A1
   Evidence: PMID 10529008, 8244999, 21995321, 23756265

233. UDP-Glucuronosyltransferase (UGT) (chenodeoxycholic acid) (MAR12175), EC 2.4.1.17
   chenodiol + UDP-glucuronate => UDP + Chenodeoxycholic acid-24glucuronide, CDCA-24G  (endoplasmic reticulum)
   Genes: UGT2A3 or UGT2A1 or UGT1A3
   Evidence: PMID 17058234, 23756265, 25210150

234. UDP-Glucuronosyltransferase (UGT) ER (chenodeoxycholic acid) (MAR12179), EC 2.4.1.17
   chenodiol + UDP-glucuronate => UDP + Chenodeoxycholic acid-3glucuronide, CDCA-3G  (endoplasmic reticulum)
   Genes: UGT2A3 or UGT2B7 or UGT2A1
   Evidence: PMID 17058234, 23756265, 25210150, 16749861, 10529008

235. UDP-Glucuronosyltransferase (UGT) (hyocholic acid) (MAR12247), EC 2.4.1.17
   UDP-glucuronate + Hyocholic acid; gamma-Muricholate => UDP + Hyocholic acid-24glucuronide, HCA-24G  (endoplasmic reticulum)
   Genes: UGT2A3 or UGT2B7 or UGT2A1
   Evidence: PMID 10529008, 8244999, 21995321, 23756265

236. UDP-Glucuronosyltransferase (UGT) ER (hyocholic acid) (MAR12251), EC 2.4.1.17
   UDP-glucuronate + Hyocholic acid; gamma-Muricholate => UDP + Hyocholic acid-6glucuronide, HCA-6G  (endoplasmic reticulum)
   Genes: UGT2B4 or UGT2B7
   Evidence: PMID 10529008, 8244999, 23756265

237. UDP-Glucuronosyltransferase (UGT) (hyodeoxycholic acid) (MAR12255), EC 2.4.1.17
   UDP-glucuronate + hyodeoxycholate => H+ + UDP + Hyodeoxycholic acid-24glucuronide, HDCA-24G  (endoplasmic reticulum)
   Genes: UGT2A3 or UGT2A1 or UGT1A3
   Evidence: PMID 10529008, 8244999, 21995321, 23756265

238. UDP-Glucuronosyltransferase (UGT) ER (hyodeoxycholic acid) (MAR12259), EC 2.4.1.17
   UDP-glucuronate + hyodeoxycholate => H+ + UDP + Hyodeoxycholic acid-6glucuronide, HDCA-6G  (endoplasmic reticulum)
   Genes: UGT2A3 or UGT2B4 or UGT2B7 or UGT2A1
   Evidence: PMID 10529008, 8244999, 23756265

239. UDP-Glucuronosyltransferase (UGT) cytosolic (lithocholic acid) (MAR12272), EC 2.4.1.17
   lithocholate + UDP-glucuronate => UDP + Lithocholic acid-24glucuronide, CDCA-24G  (cytosol)
   Genes: UGT2A3 or UGT2B7 or UGT2A1 or UGT1A3
   Evidence: PMID 17058234, 23756265, 25210150

240. UDP-Glucuronosyltransferase (UGT) ER (lithocholic acid) (MAR12273), EC 2.4.1.17
   lithocholate + UDP-glucuronate => UDP + Lithocholic acid-24glucuronide, CDCA-24G  (endoplasmic reticulum)
   Genes: UGT2A3 or UGT2B7 or UGT2A1 or UGT1A3
   Evidence: PMID 17058234, 23756265, 25210150

241. UDP-Glucuronosyltransferase (UGT) cytosolic (lithocholic acid) (MAR12276), EC 2.4.1.17
   lithocholate + UDP-glucuronate => UDP + Lithocholic acid-3glucuronide, CDCA-3G  (cytosol)
   Genes: UGT2A3 or UGT2B7 or UGT2A1
   Evidence: PMID 17058234, 23756265, 25210150, 16749861, 10529008, 21995321

242. UDP-Glucuronosyltransferase (UGT) ER (lithocholic acid) (MAR12277), EC 2.4.1.17
   lithocholate + UDP-glucuronate => UDP + Lithocholic acid-3glucuronide, CDCA-3G  (endoplasmic reticulum)
   Genes: UGT2A3 or UGT2B7 or UGT2A1
   Evidence: PMID 17058234, 23756265, 25210150, 16749861, 10529008, 21995321

243. Lithocholic acid sulfotransferase (MAR12282), EC 2.8.2.14
   lithocholate + PAPS => H+ + PAP + Lithocholic acid 3-sulfate  (cytosol)
   Genes: SULT2A1
   Evidence: PMID 16949895, 19131563, 25210150

244. Taurodeoxycholic acid sulfotransferase (MAR12293), EC 2.8.2.14
   PAPS + taurodeoxycholate => H+ + PAP + Taurodeoxycholic acid 3-sulfate  (cytosol)
   Genes: SULT2A1
   Evidence: PMID 16949895, 19131563, 25210150

245. MAR10080
   ATP + CoA + alpha-muricholic acid => AMP + PPi + alpha-muricholoyl-CoA  (cytosol)
   Evidence: PMID 17404808, 19498215

246. MAR10092
   H2O + alpha-muricholoyl-CoA => CoA + H+ + alpha-muricholic acid  (cytosol)
   Evidence: PMID 12810727, 6884990

247. MAR10094, EC 6.2.1.7
   ATP + CoA + beta-muricholic acid => AMP + PPi + beta-muricholoyl-CoA  (cytosol)
   Evidence: PMID 12810727, 6884990

248. MAR10095
   H2O + beta-muricholoyl-CoA => CoA + H+ + beta-muricholic acid  (cytosol)
   Evidence: PMID 12810727, 6884990

249. MAR10097, EC 6.2.1.7
   ATP + CoA + omega-muricholic acid => AMP + PPi + omega-muricholoyl-CoA  (cytosol)
   Evidence: PMID 12810727, 6884990

250. MAR10098
   H2O + omega-muricholoyl-CoA => CoA + H+ + omega-muricholic acid  (cytosol)
   Evidence: PMID 12810727, 6884990

251. MAR10105, EC 6.2.1.7
   ATP + CoA + hyocholic acid => AMP + PPi + hyocholoyl-CoA  (cytosol)
   Evidence: PMID 12810727, 6884990

252. MAR10106
   H2O + hyocholoyl-CoA => CoA + H+ + hyocholic acid  (cytosol)
   Evidence: PMID 12810727, 6884990

253. MAR10108
   glycine + hyocholoyl-CoA => CoA + H+ + glycohyocholic acid  (cytosol)
   Evidence: PMID 12810727, 6884990

254. MAR10111, EC 6.2.1.7
   ATP + CoA + dehydrocholic acid => AMP + PPi + dehydrocholoyl-CoA  (cytosol)
   Evidence: PMID 12810727, 6884990

255. MAR10112
   H2O + dehydrocholoyl-CoA => CoA + H+ + dehydrocholic acid  (cytosol)
   Evidence: PMID 12810727, 6884990

256. MAR10114
   glycine + dehydrocholoyl-CoA => CoA + H+ + glycodehydrocholic acid  (cytosol)
   Evidence: PMID 12810727, 6884990